Pathway: Metabolic pathways - Aquella oligotrophica (part 1 of 6)
KEGG pathway nba01100
Organism: Aquella oligotrophica (Prokaryotes > Bacteria > Betaproteobacteria > Aquella)
Derived from the reference map by orthology, which does not show that the pathway is active here.
Class: Pathway map

Fatty acid biosynthesis, elongation (module M00083, complete in this genome):
Step 1: Acetyl-[acyl-carrier protein] + Malonyl-[acyl-carrier protein] <=> Acetoacetyl-[acp]. Acetyl-[acyl-carrier protein] + Malonyl-[acyl-carrier protein] <=> Acetoacetyl-[acp] + CO2 + Acyl-carrier protein (R04355, EC 2.3.1.179). Catalysed by 3-oxoacyl-[acyl-carrier-protein] synthase II: fabF (CUN60_12125).
Step 2: Acetoacetyl-[acp] <=> (3R)-3-Hydroxybutanoyl-[acyl-carrier protein]. (3R)-3-Hydroxybutanoyl-[acyl-carrier protein] + NADP+ <=> Acetoacetyl-[acp] + NADPH + H+ (R04533, EC 1.1.1.100). Catalysed by 3-oxoacyl-[acyl-carrier protein] reductase: fabG (CUN60_03940).
Step 3: (3R)-3-Hydroxybutanoyl-[acyl-carrier protein] <=> But-2-enoyl-[acyl-carrier protein]. (3R)-3-Hydroxybutanoyl-[acyl-carrier protein] <=> But-2-enoyl-[acyl-carrier protein] + H2O (R04428, EC 4.2.1.59). Catalysed by 3-hydroxyacyl-[acyl-carrier-protein] dehydratase: fabZ (CUN60_09695).
Step 4: But-2-enoyl-[acyl-carrier protein] <=> Butyryl-[acp]. Butyryl-[acp] + NAD+ <=> But-2-enoyl-[acyl-carrier protein] + NADH + H+ (R04429, EC 1.3.1.9). Catalysed by enoyl-[acyl-carrier protein] reductase I: CUN60_04740. Alternatively: Butyryl-[acp] + NADP+ <=> But-2-enoyl-[acyl-carrier protein] + NADPH + H+ (R04430, EC 1.3.1.10). Catalysed by enoyl-[acyl-carrier protein] reductase I: CUN60_04740.
Step 5: Butyryl-[acp] + Malonyl-[acyl-carrier protein] <=> 3-Oxohexanoyl-[acp]. Butyryl-[acp] + Malonyl-[acyl-carrier protein] <=> 3-Oxohexanoyl-[acp] + CO2 + Acyl-carrier protein (R04952, EC 2.3.1.179). Catalysed by 3-oxoacyl-[acyl-carrier-protein] synthase II: fabF.
Step 6: 3-Oxohexanoyl-[acp] <=> (3R)-3-Hydroxyhexanoyl-[acyl-carrier protein]. (3R)-3-Hydroxyhexanoyl-[acyl-carrier protein] + NADP+ <=> 3-Oxohexanoyl-[acp] + NADPH + H+ (R04953, EC 1.1.1.100). Catalysed by 3-oxoacyl-[acyl-carrier protein] reductase: fabG.
Step 7: (3R)-3-Hydroxyhexanoyl-[acyl-carrier protein] <=> trans-Hex-2-enoyl-[acp]. (3R)-3-Hydroxyhexanoyl-[acyl-carrier protein] <=> trans-Hex-2-enoyl-[acp] + H2O (R04954, EC 4.2.1.59). Catalysed by 3-hydroxyacyl-[acyl-carrier-protein] dehydratase: fabZ.
Step 8: trans-Hex-2-enoyl-[acp] <=> Hexanoyl-[acp]. Hexanoyl-[acp] + NAD+ <=> trans-Hex-2-enoyl-[acp] + NADH + H+ (R04955, EC 1.3.1.9). Catalysed by enoyl-[acyl-carrier protein] reductase I: CUN60_04740. Alternatively: Hexanoyl-[acp] + NADP+ <=> trans-Hex-2-enoyl-[acp] + NADPH + H+ (R04956, EC 1.3.1.10). Catalysed by enoyl-[acyl-carrier protein] reductase I: CUN60_04740.
Step 9: Hexanoyl-[acp] + Malonyl-[acyl-carrier protein] <=> 3-Oxooctanoyl-[acp]. Hexanoyl-[acp] + Malonyl-[acyl-carrier protein] <=> 3-Oxooctanoyl-[acp] + CO2 + Acyl-carrier protein (R04957, EC 2.3.1.179). Catalysed by 3-oxoacyl-[acyl-carrier-protein] synthase II: fabF.
Step 10: 3-Oxooctanoyl-[acp] <=> (3R)-3-Hydroxyoctanoyl-[acyl-carrier protein]. (3R)-3-Hydroxyoctanoyl-[acyl-carrier protein] + NADP+ <=> 3-Oxooctanoyl-[acp] + NADPH + H+ (R04536, EC 1.1.1.100). Catalysed by 3-oxoacyl-[acyl-carrier protein] reductase: fabG.
Step 11: (3R)-3-Hydroxyoctanoyl-[acyl-carrier protein] <=> trans-Oct-2-enoyl-[acp]. (3R)-3-Hydroxyoctanoyl-[acyl-carrier protein] <=> trans-Oct-2-enoyl-[acp] + H2O (R04537, EC 4.2.1.59). Catalysed by 3-hydroxyacyl-[acyl-carrier-protein] dehydratase: fabZ.
Step 12: trans-Oct-2-enoyl-[acp] <=> Octanoyl-[acp]. Octanoyl-[acp] + NAD+ <=> trans-Oct-2-enoyl-[acp] + NADH + H+ (R04958, EC 1.3.1.9). Catalysed by enoyl-[acyl-carrier protein] reductase I: CUN60_04740. Alternatively: Octanoyl-[acp] + NADP+ <=> trans-Oct-2-enoyl-[acp] + NADPH + H+ (R04959, EC 1.3.1.10). Catalysed by enoyl-[acyl-carrier protein] reductase I: CUN60_04740.
Step 13: Octanoyl-[acp] + Malonyl-[acyl-carrier protein] <=> 3-Oxodecanoyl-[acp]. Octanoyl-[acp] + Malonyl-[acyl-carrier protein] <=> 3-Oxodecanoyl-[acp] + CO2 + Acyl-carrier protein (R04960, EC 2.3.1.179). Catalysed by 3-oxoacyl-[acyl-carrier-protein] synthase II: fabF.
Step 14: 3-Oxodecanoyl-[acp] <=> (3R)-3-Hydroxydecanoyl-[acyl-carrier protein]. (3R)-3-Hydroxydecanoyl-[acyl-carrier protein] + NADP+ <=> 3-Oxodecanoyl-[acp] + NADPH (R04534, EC 1.1.1.100). Catalysed by 3-oxoacyl-[acyl-carrier protein] reductase: fabG.
Step 15: (3R)-3-Hydroxydecanoyl-[acyl-carrier protein] <=> trans-Dec-2-enoyl-[acp]. (3R)-3-Hydroxydecanoyl-[acyl-carrier protein] <=> trans-Dec-2-enoyl-[acp] + H2O (R04535, EC 4.2.1.59). Catalysed by 3-hydroxyacyl-[acyl-carrier-protein] dehydratase: fabZ.
Step 16: trans-Dec-2-enoyl-[acp] <=> Decanoyl-[acp]. Decanoyl-[acp] + NAD+ <=> trans-Dec-2-enoyl-[acp] + NADH + H+ (R04961, EC 1.3.1.9). Catalysed by enoyl-[acyl-carrier protein] reductase I: CUN60_04740. Alternatively: Decanoyl-[acp] + NADP+ <=> trans-Dec-2-enoyl-[acp] + NADPH + H+ (R04962, EC 1.3.1.10). Catalysed by enoyl-[acyl-carrier protein] reductase I: CUN60_04740.
Step 17: Decanoyl-[acp] + Malonyl-[acyl-carrier protein] <=> 3-Oxododecanoyl-[acp]. Decanoyl-[acp] + Malonyl-[acyl-carrier protein] <=> 3-Oxododecanoyl-[acp] + CO2 + Acyl-carrier protein (R04963, EC 2.3.1.179). Catalysed by 3-oxoacyl-[acyl-carrier-protein] synthase II: fabF.
Step 18: 3-Oxododecanoyl-[acp] <=> (3R)-3-Hydroxydodecanoyl-[acyl-carrier protein]. (3R)-3-Hydroxydodecanoyl-[acyl-carrier protein] + NADP+ <=> 3-Oxododecanoyl-[acp] + NADPH + H+ (R04964, EC 1.1.1.100). Catalysed by 3-oxoacyl-[acyl-carrier protein] reductase: fabG.
Step 19: (3R)-3-Hydroxydodecanoyl-[acyl-carrier protein] <=> trans-Dodec-2-enoyl-[acp]. (3R)-3-Hydroxydodecanoyl-[acyl-carrier protein] <=> trans-Dodec-2-enoyl-[acp] + H2O (R04965, EC 4.2.1.59). Catalysed by 3-hydroxyacyl-[acyl-carrier-protein] dehydratase: fabZ.
Step 20: trans-Dodec-2-enoyl-[acp] <=> Dodecanoyl-[acyl-carrier protein]. Dodecanoyl-[acyl-carrier protein] + NAD+ <=> trans-Dodec-2-enoyl-[acp] + NADH + H+ (R04724, EC 1.3.1.9). Catalysed by enoyl-[acyl-carrier protein] reductase I: CUN60_04740. Alternatively: Dodecanoyl-[acyl-carrier protein] + NADP+ <=> trans-Dodec-2-enoyl-[acp] + NADPH + H+ (R04725, EC 1.3.1.10). Catalysed by enoyl-[acyl-carrier protein] reductase I: CUN60_04740.
Step 21: Dodecanoyl-[acyl-carrier protein] + Malonyl-[acyl-carrier protein] <=> 3-Oxotetradecanoyl-[acp]. Dodecanoyl-[acyl-carrier protein] + Malonyl-[acyl-carrier protein] <=> 3-Oxotetradecanoyl-[acp] + CO2 + Acyl-carrier protein (R04726, EC 2.3.1.179). Catalysed by 3-oxoacyl-[acyl-carrier-protein] synthase II: fabF.
Step 22: 3-Oxotetradecanoyl-[acp] <=> (3R)-3-Hydroxytetradecanoyl-[acyl-carrier protein]. (3R)-3-Hydroxytetradecanoyl-[acyl-carrier protein] + NADP+ <=> 3-Oxotetradecanoyl-[acp] + NADPH + H+ (R04566, EC 1.1.1.100). Catalysed by 3-oxoacyl-[acyl-carrier protein] reductase: fabG.
Step 23: (3R)-3-Hydroxytetradecanoyl-[acyl-carrier protein] <=> trans-Tetradec-2-enoyl-[acp]. (3R)-3-Hydroxytetradecanoyl-[acyl-carrier protein] <=> trans-Tetradec-2-enoyl-[acp] + H2O (R04568, EC 4.2.1.59). Catalysed by 3-hydroxyacyl-[acyl-carrier-protein] dehydratase: fabZ.
Step 24: trans-Tetradec-2-enoyl-[acp] <=> Tetradecanoyl-[acp]. Tetradecanoyl-[acp] + NAD+ <=> trans-Tetradec-2-enoyl-[acp] + NADH + H+ (R04966, EC 1.3.1.9). Catalysed by enoyl-[acyl-carrier protein] reductase I: CUN60_04740. Alternatively: Tetradecanoyl-[acp] + NADP+ <=> trans-Tetradec-2-enoyl-[acp] + NADPH + H+ (R04967, EC 1.3.1.10). Catalysed by enoyl-[acyl-carrier protein] reductase I: CUN60_04740.
Step 25: Tetradecanoyl-[acp] + Malonyl-[acyl-carrier protein] <=> 3-Oxohexadecanoyl-[acp]. Tetradecanoyl-[acp] + Malonyl-[acyl-carrier protein] <=> 3-Oxohexadecanoyl-[acp] + CO2 + Acyl-carrier protein (R04968, EC 2.3.1.179). Catalysed by 3-oxoacyl-[acyl-carrier-protein] synthase II: fabF.
Step 26: 3-Oxohexadecanoyl-[acp] <=> (3R)-3-Hydroxypalmitoyl-[acyl-carrier protein]. (3R)-3-Hydroxypalmitoyl-[acyl-carrier protein] + NADP+ <=> 3-Oxohexadecanoyl-[acp] + NADPH + H+ (R04543, EC 1.1.1.100). Catalysed by 3-oxoacyl-[acyl-carrier protein] reductase: fabG.
Step 27: (3R)-3-Hydroxypalmitoyl-[acyl-carrier protein] <=> trans-Hexadec-2-enoyl-[acp]. (3R)-3-Hydroxypalmitoyl-[acyl-carrier protein] <=> trans-Hexadec-2-enoyl-[acp] + H2O (R04544, EC 4.2.1.59). Catalysed by 3-hydroxyacyl-[acyl-carrier-protein] dehydratase: fabZ.
Step 28: trans-Hexadec-2-enoyl-[acp] <=> Hexadecanoyl-[acp]. Hexadecanoyl-[acp] + NAD+ <=> trans-Hexadec-2-enoyl-[acp] + NADH + H+ (R04969, EC 1.3.1.9). Catalysed by enoyl-[acyl-carrier protein] reductase I: CUN60_04740. Alternatively: Hexadecanoyl-[acp] + NADP+ <=> trans-Hexadec-2-enoyl-[acp] + NADPH + H+ (R04970, EC 1.3.1.10). Catalysed by enoyl-[acyl-carrier protein] reductase I: CUN60_04740.

De novo purine biosynthesis, PRPP + glutamine => IMP (module M00048, complete in this genome):
Step 1: 5-Phospho-alpha-D-ribose 1-diphosphate + L-Glutamine <=> 5-Phosphoribosylamine. 5-Phosphoribosylamine + Diphosphate + L-Glutamate <=> L-Glutamine + 5-Phospho-alpha-D-ribose 1-diphosphate + H2O (R01072, EC 2.4.2.14). Catalysed by amidophosphoribosyltransferase: CUN60_03275, CUN60_09370.
Step 2: 5-Phosphoribosylamine <=> 5'-Phosphoribosylglycinamide. ATP + 5-Phosphoribosylamine + Glycine <=> ADP + Orthophosphate + 5'-Phosphoribosylglycinamide (R04144, EC 6.3.4.13). Catalysed by phosphoribosylamine---glycine ligase: CUN60_06405.
Step 3: 5'-Phosphoribosylglycinamide <=> 5'-Phosphoribosyl-N-formylglycinamide. 10-Formyltetrahydrofolate + 5'-Phosphoribosylglycinamide <=> Tetrahydrofolate + 5'-Phosphoribosyl-N-formylglycinamide (R04325, EC 2.1.2.2). Catalysed by phosphoribosylglycinamide formyltransferase 1: CUN60_09360. Alternatively: Formate + ATP + 5'-Phosphoribosylglycinamide <=> ADP + Orthophosphate + 5'-Phosphoribosyl-N-formylglycinamide (R06974, EC 6.3.1.21). Catalysed by phosphoribosylglycinamide formyltransferase 2: CUN60_09355.
Step 4: 5'-Phosphoribosyl-N-formylglycinamide <=> 2-(Formamido)-N1-(5'-phosphoribosyl)acetamidine. ATP + 5'-Phosphoribosyl-N-formylglycinamide + L-Glutamine + H2O <=> ADP + Orthophosphate + 2-(Formamido)-N1-(5'-phosphoribosyl)acetamidine + L-Glutamate (R04463, EC 6.3.5.3). Catalysed by phosphoribosylformylglycinamidine synthase: CUN60_09380.
Step 5: 2-(Formamido)-N1-(5'-phosphoribosyl)acetamidine <=> Aminoimidazole ribotide. ATP + 2-(Formamido)-N1-(5'-phosphoribosyl)acetamidine <=> ADP + Orthophosphate + Aminoimidazole ribotide (R04208, EC 6.3.3.1). Catalysed by phosphoribosylformylglycinamidine cyclo-ligase: CUN60_09365.
Step 6: Aminoimidazole ribotide <=> 5-Carboxyamino-1-(5-phospho-D-ribosyl)imidazole. ATP + Aminoimidazole ribotide + HCO3- <=> ADP + Orthophosphate + 5-Carboxyamino-1-(5-phospho-D-ribosyl)imidazole (R07404, EC 6.3.4.18). Catalysed by 5-(carboxyamino)imidazole ribonucleotide synthase: CUN60_01670.
Step 7: 5-Carboxyamino-1-(5-phospho-D-ribosyl)imidazole <=> 1-(5-Phospho-D-ribosyl)-5-amino-4-imidazolecarboxylate (R07405, EC 5.4.99.18). Catalysed by 5-(carboxyamino)imidazole ribonucleotide mutase: purE (CUN60_01665).
Step 8: 1-(5-Phospho-D-ribosyl)-5-amino-4-imidazolecarboxylate <=> 1-(5'-Phosphoribosyl)-5-amino-4-(N-succinocarboxamide)-imidazole. ATP + 1-(5-Phospho-D-ribosyl)-5-amino-4-imidazolecarboxylate + L-Aspartate <=> ADP + Orthophosphate + 1-(5'-Phosphoribosyl)-5-amino-4-(N-succinocarboxamide)-imidazole (R04591, EC 6.3.2.6). Catalysed by phosphoribosylaminoimidazole-succinocarboxamide synthase: CUN60_09375.
Step 9: 1-(5'-Phosphoribosyl)-5-amino-4-(N-succinocarboxamide)-imidazole <=> 1-(5'-Phosphoribosyl)-5-amino-4-imidazolecarboxamide. 1-(5'-Phosphoribosyl)-5-amino-4-(N-succinocarboxamide)-imidazole <=> Fumarate + 1-(5'-Phosphoribosyl)-5-amino-4-imidazolecarboxamide (R04559, EC 4.3.2.2). Catalysed by adenylosuccinate lyase: CUN60_06435.
Step 10: 1-(5'-Phosphoribosyl)-5-amino-4-imidazolecarboxamide <=> 1-(5'-Phosphoribosyl)-5-formamido-4-imidazolecarboxamide. 10-Formyltetrahydrofolate + 1-(5'-Phosphoribosyl)-5-amino-4-imidazolecarboxamide <=> Tetrahydrofolate + 1-(5'-Phosphoribosyl)-5-formamido-4-imidazolecarboxamide (R04560, EC 2.1.2.3). Catalysed by phosphoribosylaminoimidazolecarboxamide formyltransferase / IMP cyclohydrolase: CUN60_09345.
Step 11: 1-(5'-Phosphoribosyl)-5-formamido-4-imidazolecarboxamide <=> IMP. IMP + H2O <=> 1-(5'-Phosphoribosyl)-5-formamido-4-imidazolecarboxamide (R01127, EC 3.5.4.10). Catalysed by phosphoribosylaminoimidazolecarboxamide formyltransferase / IMP cyclohydrolase: CUN60_09345.

Citrate cycle (TCA cycle, Krebs cycle) (module M00009, complete in this genome):
Step 1: Acetyl-CoA + Oxaloacetate <=> Citrate. Citrate + CoA <=> Acetyl-CoA + H2O + Oxaloacetate (R00351, EC 2.3.3.1). Catalysed by citrate synthase: gltA (CUN60_10370).
Step 2: Citrate <=> Isocitrate. Citrate <=> cis-Aconitate + H2O (R01325, EC 4.2.1.3). Catalysed by aconitate hydratase: acnA (CUN60_00500). Then: Isocitrate <=> cis-Aconitate + H2O (R01900, EC 4.2.1.3). Catalysed by aconitate hydratase: acnA. Alternatively: Citrate <=> Isocitrate (R01324, EC 4.2.1.3). Catalysed by aconitate hydratase: acnA.
Step 3: Isocitrate <=> 2-Oxoglutarate. Isocitrate + NADP+ <=> Oxalosuccinate + NADPH + H+ (R01899, EC 1.1.1.42). Catalysed by isocitrate dehydrogenase: CUN60_02420. Then: Oxalosuccinate <=> 2-Oxoglutarate + CO2 (R00268, EC 1.1.1.42). Catalysed by isocitrate dehydrogenase: CUN60_02420. Alternatively: Isocitrate + NADP+ <=> 2-Oxoglutarate + CO2 + NADPH + H+ (R00267, EC 1.1.1.42). Catalysed by isocitrate dehydrogenase: CUN60_02420.
Step 4: 2-Oxoglutarate + Enzyme N6-(lipoyl)lysine => [Dihydrolipoyllysine-residue succinyltransferase] S-succinyldihydrolipoyllysine. 2-Oxoglutarate + Thiamin diphosphate <=> 3-Carboxy-1-hydroxypropyl-ThPP + CO2 (R00621, EC 1.2.4.2). Catalysed by 2-oxoglutarate dehydrogenase E1 component: sucA (CUN60_10360). Then: 3-Carboxy-1-hydroxypropyl-ThPP + Enzyme N6-(lipoyl)lysine <=> [Dihydrolipoyllysine-residue succinyltransferase] S-succinyldihydrolipoyllysine + Thiamin diphosphate (R03316, EC 1.2.4.2). Catalysed by 2-oxoglutarate dehydrogenase E1 component: sucA. Alternatively: 2-Oxoglutarate + Enzyme N6-(lipoyl)lysine <=> [Dihydrolipoyllysine-residue succinyltransferase] S-succinyldihydrolipoyllysine + CO2 (R01700, EC 1.2.4.2). Catalysed by 2-oxoglutarate dehydrogenase E1 component: sucA.
Step 5: [Dihydrolipoyllysine-residue succinyltransferase] S-succinyldihydrolipoyllysine => Succinyl-CoA + Enzyme N6-(dihydrolipoyl)lysine. Succinyl-CoA + Enzyme N6-(dihydrolipoyl)lysine <=> CoA + [Dihydrolipoyllysine-residue succinyltransferase] S-succinyldihydrolipoyllysine (R02570, EC 2.3.1.61). Catalysed by 2-oxoglutarate dehydrogenase E2 component (dihydrolipoamide succinyltransferase): CUN60_10345.
Step 6: Enzyme N6-(dihydrolipoyl)lysine <=> Enzyme N6-(lipoyl)lysine. Enzyme N6-(dihydrolipoyl)lysine + NAD+ <=> Enzyme N6-(lipoyl)lysine + NADH + H+ (R07618, EC 1.8.1.4). Catalysed by dihydrolipoyl dehydrogenase: lpdA (CUN60_01685), lpdA (CUN60_10325).
Step 7: Succinyl-CoA <=> Succinate. ATP + Succinate + CoA <=> ADP + Orthophosphate + Succinyl-CoA (R00405, EC 6.2.1.5). Catalysed by succinyl-CoA synthetase alpha subunit: CUN60_00890; succinyl-CoA synthetase beta subunit: CUN60_00895.
Step 8: Succinate <=> Fumarate. Quinone + Succinate <=> Hydroquinone + Fumarate (R02164, EC 1.3.5.1). Catalysed by succinate dehydrogenase flavoprotein subunit: sdhA (CUN60_10380); succinate dehydrogenase iron-sulfur subunit: sdhB (CUN60_10375); succinate dehydrogenase cytochrome b subunit: sdhC (CUN60_10390); succinate dehydrogenase membrane anchor subunit: sdhD (CUN60_10385).
Step 9: Fumarate <=> (S)-Malate. (S)-Malate <=> Fumarate + H2O (R01082, EC 4.2.1.2). Catalysed by fumarate hydratase, class I: CUN60_05390; fumarate hydratase, class II: fumC (CUN60_03895).
Step 10: (S)-Malate <=> Oxaloacetate. (S)-Malate + NAD+ <=> Oxaloacetate + NADH + H+ (R00342, EC 1.1.1.37). Catalysed by malate dehydrogenase: CUN60_00190.

Valine/isoleucine biosynthesis, pyruvate => valine / 2-oxobutanoate => isoleucine (module M00019, complete in this genome):
Step 1: Pyruvate <=> (S)-2-Acetolactate. (S)-2-Acetolactate + CO2 <=> 2 Pyruvate (R00226, EC 2.2.1.6). Catalysed by acetolactate synthase I/II/III large subunit: ilvB (CUN60_08230), CUN60_11555, CUN60_11575; acetolactate synthase I/III small subunit: CUN60_08235.
Step 2: (S)-2-Acetolactate <=> 3-Hydroxy-3-methyl-2-oxobutanoic acid (R05071, EC 1.1.1.86). Catalysed by ketol-acid reductoisomerase: ilvC (CUN60_08240).
Step 3: 3-Hydroxy-3-methyl-2-oxobutanoic acid => (R)-2,3-Dihydroxy-3-methylbutanoate. (R)-2,3-Dihydroxy-3-methylbutanoate + NADP+ <=> 3-Hydroxy-3-methyl-2-oxobutanoic acid + NADPH + H+ (R04440, EC 1.1.1.86). Catalysed by ketol-acid reductoisomerase: ilvC.
* Alternative to steps 2-3: (S)-2-Acetolactate => (R)-2,3-Dihydroxy-3-methylbutanoate. (R)-2,3-Dihydroxy-3-methylbutanoate + NADP+ <=> (S)-2-Acetolactate + NADPH + H+ (R04439, EC 1.1.1.86). Catalysed by ketol-acid reductoisomerase: ilvC.
Step 4: (R)-2,3-Dihydroxy-3-methylbutanoate <=> 3-Methyl-2-oxobutanoic acid. (R)-2,3-Dihydroxy-3-methylbutanoate <=> 3-Methyl-2-oxobutanoic acid + H2O (R04441, EC 4.2.1.9). Catalysed by dihydroxy-acid dehydratase: ilvD (CUN60_03220), ilvD (CUN60_08425).
Step 5: 3-Methyl-2-oxobutanoic acid <=> L-Valine. L-Valine + 2-Oxoglutarate <=> 3-Methyl-2-oxobutanoic acid + L-Glutamate (R01214, EC 2.6.1.42). Catalysed by branched-chain amino acid aminotransferase: CUN60_08205.
Step 6: New starting compound: 2-Oxobutanoate <=> (S)-2-Aceto-2-hydroxybutanoate. Pyruvate + 2-Oxobutanoate <=> (S)-2-Aceto-2-hydroxybutanoate + CO2 (R08648, EC 2.2.1.6). Catalysed by acetolactate synthase I/II/III large subunit: ilvB, CUN60_11555, CUN60_11575; acetolactate synthase I/III small subunit: CUN60_08235.
Step 7: (S)-2-Aceto-2-hydroxybutanoate <=> (R)-3-Hydroxy-3-methyl-2-oxopentanoate (R05069, EC 1.1.1.86). Catalysed by ketol-acid reductoisomerase: ilvC.
Step 8: (R)-3-Hydroxy-3-methyl-2-oxopentanoate => (R)-2,3-Dihydroxy-3-methylpentanoate. (R)-2,3-Dihydroxy-3-methylpentanoate + NADP+ <=> (R)-3-Hydroxy-3-methyl-2-oxopentanoate + NADPH + H+ (R05068, EC 1.1.1.86). Catalysed by ketol-acid reductoisomerase: ilvC.
Step 9: (R)-2,3-Dihydroxy-3-methylpentanoate <=> (S)-3-Methyl-2-oxopentanoic acid. (R)-2,3-Dihydroxy-3-methylpentanoate <=> (S)-3-Methyl-2-oxopentanoic acid + H2O (R05070, EC 4.2.1.9). Catalysed by dihydroxy-acid dehydratase: ilvD.
Step 10: (S)-3-Methyl-2-oxopentanoic acid <=> L-Isoleucine. L-Isoleucine + 2-Oxoglutarate <=> (S)-3-Methyl-2-oxopentanoic acid + L-Glutamate (R02199, EC 2.6.1.42). Catalysed by branched-chain amino acid aminotransferase: CUN60_08205.

Glycolysis (Embden-Meyerhof pathway), glucose => pyruvate (module M00001, complete in this genome):
Step 1: alpha-D-Glucose <=> alpha-D-Glucose 6-phosphate. ATP + alpha-D-Glucose <=> ADP + alpha-D-Glucose 6-phosphate (R01786, EC 2.7.1.2). Catalysed by glucokinase: CUN60_10500; glucokinase: CUN60_04065.
Step 2: alpha-D-Glucose 6-phosphate <=> D-Fructose 6-phosphate (R13199, EC 5.3.1.9). Catalysed by glucose-6-phosphate isomerase: CUN60_05325.
Step 3: D-Fructose 6-phosphate <=> D-Fructose 1,6-bisphosphate. ATP + D-Fructose 6-phosphate <=> ADP + D-Fructose 1,6-bisphosphate (R00756, EC 2.7.1.11). Catalysed by ATP-dependent phosphofructokinase / diphosphate-dependent phosphofructokinase: CUN60_09200.
Step 4: D-Fructose 1,6-bisphosphate <=> Glycerone phosphate + D-Glyceraldehyde 3-phosphate (R01068, EC 4.1.2.13). Catalysed by fructose-bisphosphate aldolase, class II: CUN60_05335.
Step 5: Glycerone phosphate <=> D-Glyceraldehyde 3-phosphate. D-Glyceraldehyde 3-phosphate <=> Glycerone phosphate (R01015, EC 5.3.1.1). Catalysed by triosephosphate isomerase (TIM): tpiA (CUN60_03370).
Step 6: D-Glyceraldehyde 3-phosphate <=> 3-Phospho-D-glyceroyl phosphate. D-Glyceraldehyde 3-phosphate + Orthophosphate + NAD+ <=> 3-Phospho-D-glyceroyl phosphate + NADH + H+ (R01061, EC 1.2.1.12). Catalysed by glyceraldehyde 3-phosphate dehydrogenase (phosphorylating): gap (CUN60_04220).
Step 7: 3-Phospho-D-glyceroyl phosphate <=> 3-Phospho-D-glycerate. ATP + 3-Phospho-D-glycerate <=> ADP + 3-Phospho-D-glyceroyl phosphate (R01512, EC 2.7.2.3). Catalysed by phosphoglycerate kinase: pgk (CUN60_02505).
Step 8: 3-Phospho-D-glycerate <=> 2-Phospho-D-glycerate. 2-Phospho-D-glycerate <=> 3-Phospho-D-glycerate (R01518, EC 5.4.2.12). Catalysed by 2,3-bisphosphoglycerate-independent phosphoglycerate mutase: CUN60_03880.
Step 9: 2-Phospho-D-glycerate <=> Phosphoenolpyruvate. 2-Phospho-D-glycerate <=> Phosphoenolpyruvate + H2O (R00658, EC 4.2.1.11). Catalysed by enolase 1/2/3: CUN60_08385.
Step 10: Phosphoenolpyruvate <=> Pyruvate. ATP + Pyruvate <=> ADP + Phosphoenolpyruvate (R00200, EC 2.7.1.40). Catalysed by pyruvate kinase: pyk (CUN60_09785).

Lysine biosynthesis, succinyl-DAP pathway, aspartate => lysine (module M00016, complete in this genome):
Step 1: L-Aspartate <=> 4-Phospho-L-aspartate. ATP + L-Aspartate <=> ADP + 4-Phospho-L-aspartate (R00480, EC 2.7.2.4). Catalysed by aspartate kinase: CUN60_02290; bifunctional aspartokinase / homoserine dehydrogenase 1: CUN60_11415.
Step 2: 4-Phospho-L-aspartate <=> L-Aspartate 4-semialdehyde. L-Aspartate 4-semialdehyde + Orthophosphate + NADP+ <=> 4-Phospho-L-aspartate + NADPH + H+ (R02291, EC 1.2.1.11). Catalysed by aspartate-semialdehyde dehydrogenase: asd (CUN60_05405).
Step 3: L-Aspartate 4-semialdehyde <=> (2S,4S)-4-Hydroxy-2,3,4,5-tetrahydrodipicolinate. L-Aspartate 4-semialdehyde + Pyruvate <=> (2S,4S)-4-Hydroxy-2,3,4,5-tetrahydrodipicolinate + H2O (R10147, EC 4.3.3.7). Catalysed by 4-hydroxy-tetrahydrodipicolinate synthase: CUN60_11330.
Step 4: (2S,4S)-4-Hydroxy-2,3,4,5-tetrahydrodipicolinate <=> 2,3,4,5-Tetrahydrodipicolinate. 2,3,4,5-Tetrahydrodipicolinate + NAD+ + H2O <=> (2S,4S)-4-Hydroxy-2,3,4,5-tetrahydrodipicolinate + NADH + H+ (R04198, EC 1.17.1.8). Catalysed by 4-hydroxy-tetrahydrodipicolinate reductase: CUN60_08500, CUN60_11335. Alternatively: 2,3,4,5-Tetrahydrodipicolinate + NADP+ + H2O <=> (2S,4S)-4-Hydroxy-2,3,4,5-tetrahydrodipicolinate + NADPH + H+ (R04199, EC 1.17.1.8). Catalysed by 4-hydroxy-tetrahydrodipicolinate reductase: CUN60_08500, CUN60_11335.
Step 5: 2,3,4,5-Tetrahydrodipicolinate <=> N-Succinyl-2-L-amino-6-oxoheptanedioate. Succinyl-CoA + 2,3,4,5-Tetrahydrodipicolinate + H2O <=> CoA + N-Succinyl-2-L-amino-6-oxoheptanedioate (R04365, EC 2.3.1.117). Catalysed by 2,3,4,5-tetrahydropyridine-2,6-dicarboxylate N-succinyltransferase: dapD (CUN60_00085).
Step 6: N-Succinyl-2-L-amino-6-oxoheptanedioate <=> N-Succinyl-LL-2,6-diaminoheptanedioate. N-Succinyl-LL-2,6-diaminoheptanedioate + 2-Oxoglutarate <=> N-Succinyl-2-L-amino-6-oxoheptanedioate + L-Glutamate (R04475, EC 2.6.1.17). Catalysed by acetylornithine/N-succinyldiaminopimelate aminotransferase: CUN60_02840.
Step 7: N-Succinyl-LL-2,6-diaminoheptanedioate <=> LL-2,6-Diaminoheptanedioate. N-Succinyl-LL-2,6-diaminoheptanedioate + H2O <=> Succinate + LL-2,6-Diaminoheptanedioate (R02734, EC 3.5.1.18). Catalysed by succinyl-diaminopimelate desuccinylase: CUN60_08655.
Step 8: LL-2,6-Diaminoheptanedioate <=> meso-2,6-Diaminoheptanedioate (R02735, EC 5.1.1.7). Catalysed by diaminopimelate epimerase: CUN60_01830.
Step 9: meso-2,6-Diaminoheptanedioate <=> L-Lysine. meso-2,6-Diaminoheptanedioate <=> L-Lysine + CO2 (R00451, EC 4.1.1.20). Catalysed by diaminopimelate decarboxylase: lysA (CUN60_05250).

Pimeloyl-ACP biosynthesis, BioC-BioH pathway, malonyl-ACP => pimeloyl-ACP (module M00572, complete in this genome):
Step 1: Malonyl-[acyl-carrier protein] <=> Malonyl-[acp] methyl ester. S-Adenosyl-L-methionine + Malonyl-[acyl-carrier protein] <=> S-Adenosyl-L-homocysteine + Malonyl-[acp] methyl ester (R09543, EC 2.1.1.197). Catalysed by malonyl-CoA O-methyltransferase: CUN60_01775, CUN60_11930.
Step 2: Malonyl-[acp] methyl ester <=> 3-Ketoglutaryl-[acp] methyl ester. Malonyl-[acp] methyl ester + Malonyl-[acyl-carrier protein] <=> 3-Ketoglutaryl-[acp] methyl ester + CO2 + Acyl-carrier protein (R10115, EC 2.3.1.179). Catalysed by 3-oxoacyl-[acyl-carrier-protein] synthase II: fabF.
Step 3: 3-Ketoglutaryl-[acp] methyl ester <=> 3-Hydroxyglutaryl-[acp] methyl ester. 3-Ketoglutaryl-[acp] methyl ester + NADPH + H+ <=> 3-Hydroxyglutaryl-[acp] methyl ester + NADP+ (R10116, EC 1.1.1.100). Catalysed by 3-oxoacyl-[acyl-carrier protein] reductase: fabG.
Step 4: 3-Hydroxyglutaryl-[acp] methyl ester <=> Enoylglutaryl-[acp] methyl ester. 3-Hydroxyglutaryl-[acp] methyl ester <=> Enoylglutaryl-[acp] methyl ester + H2O (R10117, EC 4.2.1.59). Catalysed by 3-hydroxyacyl-[acyl-carrier-protein] dehydratase: fabZ.
Step 5: Enoylglutaryl-[acp] methyl ester <=> Glutaryl-[acp] methyl ester. Enoylglutaryl-[acp] methyl ester + NADPH + H+ <=> Glutaryl-[acp] methyl ester + NADP+ (R10118, EC 1.3.1.10). Catalysed by enoyl-[acyl-carrier protein] reductase I: CUN60_04740.
Step 6: Glutaryl-[acp] methyl ester <=> 3-Ketopimeloyl-[acp] methyl ester. Glutaryl-[acp] methyl ester + Malonyl-[acyl-carrier protein] <=> 3-Ketopimeloyl-[acp] methyl ester + CO2 + Acyl-carrier protein (R10119, EC 2.3.1.179). Catalysed by 3-oxoacyl-[acyl-carrier-protein] synthase II: fabF.
Step 7: 3-Ketopimeloyl-[acp] methyl ester <=> 3-Hydroxypimeloyl-[acp] methyl ester. 3-Ketopimeloyl-[acp] methyl ester + NADPH + H+ <=> 3-Hydroxypimeloyl-[acp] methyl ester + NADP+ (R10120, EC 1.1.1.100). Catalysed by 3-oxoacyl-[acyl-carrier protein] reductase: fabG.
Step 8: 3-Hydroxypimeloyl-[acp] methyl ester <=> Enoylpimeloyl-[acp] methyl ester. 3-Hydroxypimeloyl-[acp] methyl ester <=> Enoylpimeloyl-[acp] methyl ester + H2O (R10121, EC 4.2.1.59). Catalysed by 3-hydroxyacyl-[acyl-carrier-protein] dehydratase: fabZ.
Step 9: Enoylpimeloyl-[acp] methyl ester <=> Pimeloyl-[acyl-carrier protein] methyl ester. Enoylpimeloyl-[acp] methyl ester + NADPH + H+ <=> Pimeloyl-[acyl-carrier protein] methyl ester + NADP+ (R10122, EC 1.3.1.10). Catalysed by enoyl-[acyl-carrier protein] reductase I: CUN60_04740.
Step 10: Pimeloyl-[acyl-carrier protein] methyl ester <=> Pimeloyl-[acyl-carrier protein]. Pimeloyl-[acyl-carrier protein] methyl ester + H2O <=> Pimeloyl-[acyl-carrier protein] + Methanol (R09725, EC 3.1.1.85). Catalysed by pimeloyl-[acyl-carrier protein] methyl ester esterase: CUN60_01770.

Deoxyribonucleotide biosynthesis, ADP/GDP/CDP/UDP => dATP/dGTP/dCTP/dUTP (module M00053, complete in this genome):
Step 1: ADP <=> dADP. dADP + Thioredoxin disulfide + H2O <=> Thioredoxin + ADP (R02017, EC 1.17.4.1). Catalysed by ribonucleoside-diphosphate reductase alpha chain: CUN60_03520; ribonucleoside-diphosphate reductase beta chain: CUN60_06775.
Step 2: dADP <=> dATP. ATP + dADP <=> ADP + dATP (R01137, EC 2.7.4.6). Catalysed by nucleoside-diphosphate kinase: CUN60_05265.
Step 3: New starting compound: GDP <=> dGDP. dGDP + Thioredoxin disulfide + H2O <=> GDP + Thioredoxin (R02019, EC 1.17.4.1). Catalysed by ribonucleoside-diphosphate reductase alpha chain: CUN60_03520; ribonucleoside-diphosphate reductase beta chain: CUN60_06775.
Step 4: dGDP <=> dGTP. ATP + dGDP <=> ADP + dGTP (R01857, EC 2.7.4.6). Catalysed by nucleoside-diphosphate kinase: CUN60_05265.
Step 5: New starting compound: CDP <=> dCDP. dCDP + Thioredoxin disulfide + H2O <=> Thioredoxin + CDP (R02024, EC 1.17.4.1). Catalysed by ribonucleoside-diphosphate reductase alpha chain: CUN60_03520; ribonucleoside-diphosphate reductase beta chain: CUN60_06775.
Step 6: dCDP <=> dCTP. ATP + dCDP <=> ADP + dCTP (R02326, EC 2.7.4.6). Catalysed by nucleoside-diphosphate kinase: CUN60_05265.
Step 7: New starting compound: UDP <=> dUDP. dUDP + Thioredoxin disulfide + H2O <=> Thioredoxin + UDP (R02018, EC 1.17.4.1). Catalysed by ribonucleoside-diphosphate reductase alpha chain: CUN60_03520; ribonucleoside-diphosphate reductase beta chain: CUN60_06775.
Step 8: dUDP <=> dUTP. ATP + dUDP <=> ADP + dUTP (R02331, EC 2.7.4.6). Catalysed by nucleoside-diphosphate kinase: CUN60_05265.

PreQ1 biosynthesis, GTP => 7-Aminomethyl-7-deazaguanine (module M00988, complete in this genome):
Step 1: GTP <=> Formamidopyrimidine nucleoside triphosphate. GTP + H2O <=> Formamidopyrimidine nucleoside triphosphate (R00428, EC 3.5.4.16). Catalysed by GTP cyclohydrolase IA: CUN60_00475, CUN60_07950.
Step 2: Formamidopyrimidine nucleoside triphosphate <=> 2,5-Diaminopyrimidine nucleoside triphosphate. Formamidopyrimidine nucleoside triphosphate + H2O <=> 2,5-Diaminopyrimidine nucleoside triphosphate + Formate (R05046, EC 3.5.4.16). Catalysed by GTP cyclohydrolase IA: CUN60_00475, CUN60_07950.
Step 3: 2,5-Diaminopyrimidine nucleoside triphosphate <=> 2,5-Diamino-6-(5'-triphosphoryl-3',4'-trihydroxy-2'-oxopentyl)-amino-4-oxopyrimidine (R05048, EC 3.5.4.16). Catalysed by GTP cyclohydrolase IA: CUN60_00475, CUN60_07950.
Step 4: 2,5-Diamino-6-(5'-triphosphoryl-3',4'-trihydroxy-2'-oxopentyl)-amino-4-oxopyrimidine <=> 7,8-Dihydroneopterin 3'-triphosphate. 7,8-Dihydroneopterin 3'-triphosphate + H2O <=> 2,5-Diamino-6-(5'-triphosphoryl-3',4'-trihydroxy-2'-oxopentyl)-amino-4-oxopyrimidine (R04639, EC 3.5.4.16). Catalysed by GTP cyclohydrolase IA: CUN60_00475, CUN60_07950.
Step 5: 7,8-Dihydroneopterin 3'-triphosphate <=> 6-Carboxy-5,6,7,8-tetrahydropterin. 7,8-Dihydroneopterin 3'-triphosphate + H2O <=> 6-Carboxy-5,6,7,8-tetrahydropterin + Acetaldehyde + Triphosphate (R09959, EC 4.1.2.50). Catalysed by 6-pyruvoyltetrahydropterin/6-carboxytetrahydropterin synthase: CUN60_00460.
Step 6: 6-Carboxy-5,6,7,8-tetrahydropterin <=> 7-Carboxy-7-carbaguanine. 6-Carboxy-5,6,7,8-tetrahydropterin <=> 7-Carboxy-7-carbaguanine + Ammonia (R10002, EC 4.3.99.3). Catalysed by 7-carboxy-7-deazaguanine synthase: CUN60_00455.
Step 7: 7-Carboxy-7-carbaguanine <=> 7-Cyano-7-carbaguanine. 2 ATP + Ammonia + 7-Carboxy-7-carbaguanine <=> 2 AMP + 2 Diphosphate + 7-Cyano-7-carbaguanine (R09978, EC 6.3.4.20). Catalysed by 7-cyano-7-deazaguanine synthase: queC (CUN60_00465).
Step 8: 7-Cyano-7-carbaguanine <=> 7-Aminomethyl-7-carbaguanine. 7-Aminomethyl-7-carbaguanine + 2 NADP+ <=> 7-Cyano-7-carbaguanine + 2 NADPH + 2 H+ (R07605, EC 1.7.1.13). Catalysed by 7-cyano-7-deazaguanine reductase: CUN60_00470.

Shikimate pathway, phosphoenolpyruvate + erythrose-4P => chorismate (module M00022, complete in this genome):
Step 1: Phosphoenolpyruvate + D-Erythrose 4-phosphate <=> 2-Dehydro-3-deoxy-D-arabino-heptonate 7-phosphate. Phosphoenolpyruvate + D-Erythrose 4-phosphate + H2O <=> 2-Dehydro-3-deoxy-D-arabino-heptonate 7-phosphate + Orthophosphate (R01826, EC 2.5.1.54). Catalysed by 3-deoxy-7-phosphoheptulonate synthase: CUN60_07305, CUN60_07310; 3-deoxy-7-phosphoheptulonate synthase: aroF (CUN60_08680).
Step 2: 2-Dehydro-3-deoxy-D-arabino-heptonate 7-phosphate <=> 3-Dehydroquinate. 2-Dehydro-3-deoxy-D-arabino-heptonate 7-phosphate <=> 3-Dehydroquinate + Orthophosphate (R03083, EC 4.2.3.4). Catalysed by 3-dehydroquinate synthase: aroB (CUN60_07315).
Step 3: 3-Dehydroquinate <=> 3-Dehydroshikimate. 3-Dehydroquinate <=> 3-Dehydroshikimate + H2O (R03084, EC 4.2.1.10). Catalysed by 3-dehydroquinate dehydratase II: aroQ (CUN60_05965).
Step 4: 3-Dehydroshikimate <=> Shikimate. Shikimate + NADP+ <=> 3-Dehydroshikimate + NADPH + H+ (R02413, EC 1.1.1.25). Catalysed by shikimate dehydrogenase: CUN60_06170.
Step 5: Shikimate <=> Shikimate 3-phosphate. ATP + Shikimate <=> ADP + Shikimate 3-phosphate (R02412, EC 2.7.1.71). Catalysed by shikimate kinase: CUN60_00665.
Step 6: Shikimate 3-phosphate <=> 5-O-(1-Carboxyvinyl)-3-phosphoshikimate. Phosphoenolpyruvate + Shikimate 3-phosphate <=> Orthophosphate + 5-O-(1-Carboxyvinyl)-3-phosphoshikimate (R03460, EC 2.5.1.19). Catalysed by 3-phosphoshikimate 1-carboxyvinyltransferase: aroA (CUN60_10175).
Step 7: 5-O-(1-Carboxyvinyl)-3-phosphoshikimate <=> Chorismate. 5-O-(1-Carboxyvinyl)-3-phosphoshikimate <=> Chorismate + Orthophosphate (R01714, EC 4.2.3.5). Catalysed by chorismate synthase: CUN60_07285.

UDP-MurNAc biosynthesis, Fru-6P => UDP-MurNAc (module M00995, complete in this genome):
Step 1: D-Fructose 6-phosphate <=> D-Glucosamine 6-phosphate. L-Glutamine + D-Fructose 6-phosphate <=> L-Glutamate + D-Glucosamine 6-phosphate (R00768, EC 2.6.1.16). Catalysed by glutamine---fructose-6-phosphate transaminase (isomerizing): glmS (CUN60_11530).
